# De Novo Triacylglycerol Biosynthesis TG(i-24:0/20:0/i-17:0) (SMP0149614)

Organism: Mus musculus
Category: Metabolite Pathway / Metabolic

## Description
A triglyceride (TG, triacylglycerol, TAG, or triacylglyceride) is an ester derived from glycerol and three fatty acids. Triglycerides are the main constituents of body fat in humans and other animals, as well as vegetable fat. They are also present in the blood to enable the bidirectional transference of adipose fat and blood glucose from the liver, and are a major component of human skin oils. (Wikipedia) De novo biosynthesis of triglycerides is also known as the phosphatidic acid pathway, and it is mainly associated with the liver and adipose tissue. All membrane-localized enzymes are coloured dark green in the image. First, dihydroxyacetone phosphate (or glycerone phosphate) from glycolysis is used by the cytosolic enzyme glycerol-3-phosphate dehydrogenase [NAD(+)] to synthesize sn-glycerol 3-phosphate. Second, the mitochondrial outer membrane enzyme glycerol-3-phosphate acyltransferase esterifies an acyl-group to the sn-1 position of sn-glycerol 3-phosphate to form 1-acyl-sn-glycerol 3-phosphate (lysophosphatidic acid or LPA). The next three steps are localized to the endoplasmic reticulum membrane. The enzyme 1-acyl-sn-glycerol-3-phosphate acyltransferase converts LPA into phosphatidic acid (1,2-diacyl-sn-glycerol 3-phosphate) by esterifying an acyl-group to the sn-2 position of the glycerol backbone. Next, magnesium-dependent phosphatidate phosphatase catalyzes the conversion of phosphatidic acid into diacylglycerol. Last, the enzyme diacylglycerol O-acyltransferase synthesizes triacylglycerol from diacylglycerol and a fatty acyl-CoA.

## Reactions among these elements
1. Dihydroxyacetone phosphate + NADH => Glycerol 3-phosphate + NAD; catalyst: Glycerol-3-phosphate dehydrogenase [NAD(+)], cytoplasmic (Gpd1)
2. Isotetracosanoyl-CoA + Glycerol 3-phosphate => Coenzyme A + LysoPA(i-24:0/0:0); catalyst: Glycerol-3-phosphate acyltransferase (Gpam)
3. LysoPA(i-24:0/0:0) + Eicosanoyl-CoA => Coenzyme A + PA(i-24:0/20:0); catalyst: 1-Acyl-sn-glycerol-3-phosphate acyltransferase
4. PA(i-24:0/20:0) + Water => DG(i-24:0/20:0/0:0) + Phosphate; catalyst: Phosphatidate phosphatase
5. DG(i-24:0/20:0/0:0) + Isoheptadecanoyl-CoA => TG(i-24:0/20:0/i-17:0) + Coenzyme A; catalyst: Diacylglycerol O-acyltransferase

## Proteins
Glycerol-3-phosphate dehydrogenase [NAD(+)], cytoplasmic (Gpd1, P13707)

## Metabolites
Coenzyme A; DG(i-24:0/20:0/0:0); Dihydroxyacetone phosphate; Eicosanoyl-CoA; Glycerol 3-phosphate; Hydrogen Ion; Isoheptadecanoyl-CoA; Isotetracosanoyl-CoA; LysoPA(i-24:0/0:0); NAD; NADH; PA(i-24:0/20:0); Phosphate; TG(i-24:0/20:0/i-17:0); Water

## References
PMID 3027100, PMID 3755721, PMID 3015943, PMID 1721057, PMID 16682971, PMID 16141072, PMID 9299423, PMID 14656967, PMID 15367102, PMID 11792863, PMID 11138012, PMID 9789033